Histidine metabolism in Lactobacillus buchneri NRRL B 30929
Subsystem of AGORA2 Lactobacillus buchneri NRRL B 30929, a genome-scale metabolic model of Lactobacillus buchneri NRRL B 30929, version 2.01. It holds 16 reactions and 18 genes.
Reactions are grouped by the subsystem they have in other AGORA2 strains.

reaction | equation | compartment | EC | gene rule | PMID
ATPPRT: ATP phosphoribosyltransferase | ATP + 5-Phospho-alpha-D-ribose 1-diphosphate => Diphosphate + 1-(5-Phosphoribosyl)-ATP | cytoplasm | 2.4.2.17 | 511437.3.795_2.peg or 511437.3.796_1.peg | -
PRATPP: phosphoribosyl-ATP pyrophosphatase | H2O + 1-(5-Phosphoribosyl)-ATP => H+ + Diphosphate + 1-(5-Phosphoribosyl)-AMP | cytoplasm | 3.6.1.31 | 511437.3.802_4.peg | -
PRAMPC: phosphoribosyl-AMP cyclohydrolase | H2O + 1-(5-Phosphoribosyl)-AMP => 1-(5-Phosphoribosyl)-5-[(5-phosphoribosylamino)methylideneamino]imidazole-4-carboxamide | cytoplasm | 3.5.4.19 | 511437.3.801_5.peg | -
PRMICI: 1-(5-phosphoribosyl)-5-[(5-phosphoribosylamino)methylideneamino)imidazole-4-carboxamide isomerase | 1-(5-Phosphoribosyl)-5-[(5-phosphoribosylamino)methylideneamino]imidazole-4-carboxamide <=> 5-[(5-phospho-1-deoxyribulos-1-ylamino)methylideneamino]-1-(5-phosphoribosyl)imidazole-4-carboxamide | cytoplasm | 5.3.1.16 | 511437.3.799_6.peg | -
IG3PS: Imidazole-glycerol-3-phosphate synthase | L-glutamine + 5-[(5-phospho-1-deoxyribulos-1-ylamino)methylideneamino]-1-(5-phosphoribosyl)imidazole-4-carboxamide => 5-Amino-1-(5-Phospho-D-ribosyl)imidazole-4-carboxamide + D-erythro-1-(Imidazol-4-yl)glycerol 3-phosphate + L-glutamate + H+ | cytoplasm | 2.4.2.- | 511437.3.798_7.peg | -
IGPDH: imidazoleglycerol-phosphate dehydratase | D-erythro-1-(Imidazol-4-yl)glycerol 3-phosphate => H2O + 3-(Imidazol-4-yl)-2-oxopropyl phosphate | cytoplasm | 4.2.1.19 | 511437.3.797_8.peg | -
HSTPTr: Histidinol-phosphate aminotransferase (EC 2.6.1.9) | 2-Oxoglutarate + L-Histidinol phosphate <=> L-glutamate + 3-(Imidazol-4-yl)-2-oxopropyl phosphate | cytoplasm | 2.6.1.9 | 511437.3.1880_9.peg or 511437.3.803_9.peg | -
FGLU: formimidoylglutamase | N-Formimidoyl-L-glutamate + H2O + H+ => Formamide + L-glutamate | cytoplasm | 3.5.3.8 | LBUC_RS01875 | -
HISTP: histidinol-phosphatase | H2O + L-Histidinol phosphate => L-Histidinol + phosphate | cytoplasm | 3.1.3.15 | 511437.3.794_11.peg | -
HISTD: histidinol dehydrogenase | H2O + L-Histidinol + 2 NAD+ => 3 H+ + L-histidine + 2 NADH | cytoplasm | 1.1.1.23 | 511437.3.733_15.peg | -
HISDC: Histidine Decarboxylase | H+ + L-histidine => CO2 + Histamine | cytoplasm | 4.1.1.22, 4.1.1.28 | WP_013727643.1 | -
HISTDOX: L-histidinol:NAD+ oxidoreductase | L-Histidinol + NAD+ <=> H+ + L-Histidinal + NADH | cytoplasm | - | LBUC_RS03255 or WP_013727470.1 or LBUC_RS03255 or WP_013727470.1 | -
HISTLOX: L-histidinal:NAD+ oxidoreductase | H2O + L-Histidinal + NAD+ => 2 H+ + L-histidine + NADH | cytoplasm | - | WP_013727470.1 or LBUC_RS03255 or WP_013727470.1 or LBUC_RS03255 | -
IMACTD: Imidazole Acetaldeyde Dehydrogenase | H2O + imidazole-4-acetaldehyde + NAD+ => 2 H+ + imidazol-4-ylacetate + NADH | cytoplasm | 1.2.1.3 | WP_013727632.1 | -
INHINDH: iad[c] amidohydrolase | H2O + Indole-3-acetamide => indole-3-acetate + Ammonium | cytoplasm | 3.5.1.4 | LBUC_RS11310 | -
NFASPAH: N-Formyl-L-aspartate amidohydrolase | H2O + N-Formyl-L-aspartate <=> L-aspartate + Formate | cytoplasm | - | LBUC_RS06635 | -

Genes: 511437.3.795_2.peg, 511437.3.796_1.peg, LBUC_RS01875, WP_013727643.1, 511437.3.733_15.peg, LBUC_RS03255, WP_013727470.1, 511437.3.794_11.peg, 511437.3.1880_9.peg, 511437.3.803_9.peg, 511437.3.798_7.peg, 511437.3.797_8.peg, WP_013727632.1, LBUC_RS11310, LBUC_RS06635, 511437.3.801_5.peg, 511437.3.802_4.peg, 511437.3.799_6.peg